Staphylococcus_epidermidis (RamanLab/Metabolic-Modelling-of-the-ISS-Microbiome): Oxidative Phosphorylation
Organism: Staphylococcus epidermidis
13 reactions and 15 genes.
The model file names no subsystems; reactions are grouped by the subsystem or pathway that their identifiers have in BiGG, VMH, KEGG or MetaCyc, so a group may be only a fragment of its pathway.

1. hydrogenase (ubiquinone-8: 2 protons) (rxn10118_c0), EC 1.18.99.1
   2 H+ [cytosol] + H2 [cytosol] + Ubiquinone-8 [cytosol] → 2 H+ [extracellular space] + Ubiquinol-8 [cytosol]
   Genes: SE0784

2. succinate dehyrdogenase (rxn10126_c0)
   FADH2 + Ubiquinone-8 → FAD + H+ + Ubiquinol-8  (cytosol)
   Genes: (SE0842 and SE0841) or SE0840

3. quinone reductase (rxn08976_c0), EC 1.6.5.3, 1.6.5.2
   NADH + H+ + 2-Demethylmenaquinone 8 → NAD + 2-Demethylmenaquinol 8  (cytosol)
   Genes: SE0635 or SE2333

4. NADH dehydrogenase (demethylmenaquinone-8 & 2.8 protons) (rxn10124_c0), EC 1.6.5.3
   NADH [cytosol] + 3.8 H+ [cytosol] + 2-Demethylmenaquinone 8 [cytosol] ⇌ NAD [cytosol] + 2.8 H+ [extracellular space] + 2-Demethylmenaquinol 8 [cytosol]
   Genes: SE2154

5. lactate oxidation (rxn08792_c0), EC 1.1.2.3
   L-Lactate + Ubiquinone-8 → Pyruvate + Ubiquinol-8  (cytosol)
   Genes: SE2145

6. cytochrome oxidase bo3 (ubiquinol-8: 2.5 protons) (rxn10113_c0)
   0.5 O2 [cytosol] + 2.5 H+ [cytosol] + Ubiquinol-8 [cytosol] → H2O [cytosol] + 2.5 H+ [extracellular space] + Ubiquinone-8 [cytosol]
   Genes: (SE0784 and SE0785) or SE0840

7. Nitrate reductase (Ubiquinol-8) (rxn10120_c0), EC 1.7.99.4
   2 H+ [cytosol] + Nitrate [cytosol] + Ubiquinol-8 [cytosol] → H2O [cytosol] + 2 H+ [extracellular space] + Nitrite [cytosol] + Ubiquinone-8 [cytosol]
   Genes: SE1972 and SE1974 and SE1973 and SE1975

8. Nitrate reductase (Menaquinol-8) (rxn10121_c0)
   2 H+ [cytosol] + Nitrate [cytosol] + Menaquinol 8 [cytosol] ⇌ H2O [cytosol] + 2 H+ [extracellular space] + Nitrite [cytosol] + Menaquinone 8 [cytosol]
   Genes: SE1978 or (SE1972 and SE1974 and SE1973 and SE1975)

9. NADH dehydrogenase (menaquinone-8 & 0 protons) (rxn08971_c0), EC 1.6.5.3
   NADH + H+ + Menaquinone 8 → NAD + Menaquinol 8  (cytosol)
   Genes: SE0635 or SE2333

10. cytochrome oxidase bd (menaquinol-8: 2 protons) (rxn10806_c0)
   0.5 O2 [cytosol] + 2 H+ [cytosol] + Menaquinol 8 [cytosol] → H2O [cytosol] + 2 H+ [extracellular space] + Menaquinone 8 [cytosol]
   Genes: SE0784 or SE0785 or SE0840

11. NADH dehydrogenase (menaquinone-8 & 2 protons) (rxn10123_c0), EC 1.6.5.3
   NADH [cytosol] + 3 H+ [cytosol] + Menaquinone 8 [cytosol] → NAD [cytosol] + 2 H+ [extracellular space] + Menaquinol 8 [cytosol]
   Genes: SE2154

12. glycerol-3-phosphate dehydrogenase (menaquinone-8) (rxn08557_c0), EC 1.1.99.5
   Glycerol-3-phosphate + Menaquinone 8 → Glycerone-phosphate + Menaquinol 8  (cytosol)
   Genes: SE0979

13. L-Lactate dehydrogenase (menaquinone) (rxn08793_c0), EC 1.1.2.3
   L-Lactate + Menaquinone 8 → Pyruvate + Menaquinol 8  (cytosol)
   Genes: SE2145